bin57.mdl (vicru93/Community-scale-metabolic-modelling-in-AD): Methane metabolism
Organism: an organism or community that the file does not name
4 reactions and 11 genes.
The model file names no subsystems; reactions are grouped by the subsystem or pathway that their identifiers have in BiGG, VMH, KEGG or MetaCyc, so a group may be only a fragment of its pathway.

1. ATP:D-fructose-6-phosphate 1-phosphotransferase (rxn00545_c0), EC 2.7.1.11
   ATP + D-fructose-6-phosphate → ADP + H+ + D-fructose-1,6-bisphosphate  (cytosol)
   Genes: bin57.fa_assembly.RAST.CDS.1403_mRNA and bin57.fa_assembly.RAST.CDS.1403

2. D-fructose-1,6-bisphosphate D-glyceraldehyde-3-phosphate-lyase (glycerone-phosphate-forming) (rxn00786_c0), EC 4.1.2.13
   D-fructose-1,6-bisphosphate ⇌ Glycerone-phosphate + Glyceraldehyde3-phosphate  (cytosol)
   Genes: (bin57.fa_assembly.RAST.CDS.1478_mRNA and bin57.fa_assembly.RAST.CDS.1909 and bin57.fa_assembly.RAST.CDS.1909_mRNA and bin57.fa_assembly.RAST.CDS.1478) or bin57.fa_assembly.RAST.CDS.2229

3. carbon monoxide dehydrogenase/acetyl-CoA synthase (CODH/ACS) (rxn15962_c0), EC 2.1.1.-, 2.3.1.-, 1.2.99.2, 1.2.7.4, 2.3.1.169
   CoA + CO + 5-Methyl-H4MPT → Acetyl-CoA + H+ + H4MPT  (cytosol)
   Genes: bin57.fa_assembly.RAST.CDS.2111 and bin57.fa_assembly.RAST.CDS.2111_mRNA and bin57.fa_assembly.RAST.CDS.970_mRNA and bin57.fa_assembly.RAST.CDS.970

4. S-(hydroxymethyl)glutathione synthase (rxn04791_c0), EC 4.4.1.22
   GSH + Formaldehyde ⇌ S-(Hydroxymethyl)glutathione  (cytosol)